Exchange and demand reactions in Komagataella phaffii GS115 (part 4 of 4)
Subsystem of modelPP_Insulin (edkerk/pcSecYeastSpecies), a genome-scale metabolic model of Komagataella phaffii GS115. It holds 4392 reactions.

Boundary reactions, cytoplasm, closed by default: PAS_chr3_0054_misfolding; PAS_chr3_0091_misfolding; PAS_chr3_0117_misfolding; PAS_chr3_0194_misfolding; PAS_chr3_0202_misfolding; PAS_chr3_0223_misfolding; PAS_chr3_0335_misfolding; PAS_chr3_0432_misfolding; PAS_chr3_0450_misfolding; PAS_chr3_0457_misfolding; PAS_chr3_0549_misfolding; PAS_chr3_0596_misfolding; PAS_chr3_0672_misfolding; PAS_chr3_0699_misfolding; PAS_chr3_0710_misfolding; PAS_chr3_0748_misfolding; PAS_chr3_0762_misfolding; PAS_chr3_0776_misfolding; PAS_chr3_0898_misfolding; PAS_chr3_1057_misfolding; PAS_chr3_1069_misfolding; PAS_chr3_1083_misfolding; PAS_chr3_1176_misfolding; PAS_chr3_1200_misfolding; PAS_chr4_0041_misfolding; PAS_chr4_0066_misfolding; PAS_chr4_0082_misfolding; PAS_chr4_0094_misfolding; PAS_chr4_0107_misfolding; PAS_chr4_0131_misfolding; PAS_chr4_0139_misfolding; PAS_chr4_0180_misfolding; PAS_chr4_0201_misfolding; PAS_chr4_0208_misfolding; PAS_chr4_0211_misfolding; PAS_chr4_0246_misfolding; PAS_chr4_0267_misfolding; PAS_chr4_0292_misfolding; PAS_chr4_0348_misfolding; PAS_chr4_0374_misfolding; PAS_chr4_0394_misfolding; PAS_chr4_0402_misfolding; PAS_chr4_0412_misfolding; PAS_chr4_0413_misfolding; PAS_chr4_0414_misfolding; PAS_chr4_0456_misfolding; PAS_chr4_0506_misfolding; PAS_chr4_0524_misfolding; PAS_chr4_0528_misfolding; PAS_chr4_0668_misfolding; PAS_chr4_0669_misfolding; PAS_chr4_0776_misfolding; PAS_chr4_0808_misfolding; PAS_chr4_0814_misfolding; PAS_chr4_0982_misfolding.

Boundary reactions, mitochondrion, closed by default: PAS_FragB_0009_misfolding; PAS_FragB_0042_misfolding; PAS_FragB_0053_misfolding; PAS_chr1-1_0047_misfolding; PAS_chr1-1_0050_misfolding; PAS_chr1-1_0124_misfolding; PAS_chr1-1_0129_misfolding; PAS_chr1-1_0169_misfolding; PAS_chr1-1_0191_misfolding; PAS_chr1-1_0200_misfolding; PAS_chr1-1_0202_misfolding; PAS_chr1-1_0212_misfolding; PAS_chr1-1_0233_misfolding; PAS_chr1-1_0241_misfolding; PAS_chr1-1_0243_misfolding; PAS_chr1-1_0315_misfolding; PAS_chr1-1_0322_misfolding; PAS_chr1-1_0392_misfolding; PAS_chr1-1_0432_misfolding; PAS_chr1-1_0475_misfolding; PAS_chr1-1_0484_misfolding; PAS_chr1-3_0024_misfolding; PAS_chr1-3_0052_misfolding; PAS_chr1-3_0070_misfolding; PAS_chr1-3_0094_misfolding; PAS_chr1-3_0104_misfolding; PAS_chr1-3_0185_misfolding; PAS_chr1-3_0190_misfolding; PAS_chr1-3_0194_misfolding; PAS_chr1-3_0210_misfolding; PAS_chr1-3_0220_misfolding; PAS_chr1-3_0238_misfolding; PAS_chr1-3_0244_misfolding; PAS_chr1-3_0250_misfolding; PAS_chr1-3_0269_misfolding; PAS_chr1-3_0271_misfolding; PAS_chr1-4_0019_misfolding; PAS_chr1-4_0039_misfolding; PAS_chr1-4_0058_misfolding; PAS_chr1-4_0071_misfolding; PAS_chr1-4_0104_misfolding; PAS_chr1-4_0124_misfolding; PAS_chr1-4_0207_misfolding; PAS_chr1-4_0215_misfolding; PAS_chr1-4_0243_misfolding; PAS_chr1-4_0254_misfolding; PAS_chr1-4_0299_misfolding; PAS_chr1-4_0313_misfolding; PAS_chr1-4_0371_misfolding; PAS_chr1-4_0420_misfolding; PAS_chr1-4_0423_misfolding; PAS_chr1-4_0425_misfolding; PAS_chr1-4_0445_misfolding; PAS_chr1-4_0458_misfolding; PAS_chr1-4_0465_misfolding; PAS_chr1-4_0468_misfolding; PAS_chr1-4_0487_misfolding; PAS_chr1-4_0514_misfolding; PAS_chr1-4_0558_misfolding; PAS_chr1-4_0575_misfolding; PAS_chr1-4_0593_misfolding; PAS_chr1-4_0615_misfolding; PAS_chr1-4_0632_misfolding; PAS_chr1-4_0675_misfolding; PAS_chr2-1_0089_misfolding; PAS_chr2-1_0090_misfolding; PAS_chr2-1_0111_misfolding; PAS_chr2-1_0120_misfolding; PAS_chr2-1_0123_misfolding; PAS_chr2-1_0166_misfolding; PAS_chr2-1_0168_misfolding; PAS_chr2-1_0197_misfolding; PAS_chr2-1_0226_misfolding; PAS_chr2-1_0230_misfolding; PAS_chr2-1_0238_misfolding; PAS_chr2-1_0344_misfolding; PAS_chr2-1_0359_misfolding; PAS_chr2-1_0363_misfolding; PAS_chr2-1_0383_misfolding; PAS_chr2-1_0396_misfolding; PAS_chr2-1_0400_misfolding; PAS_chr2-1_0456_misfolding; PAS_chr2-1_0530_misfolding; PAS_chr2-1_0673_misfolding; PAS_chr2-1_0698_misfolding; PAS_chr2-1_0716_misfolding; PAS_chr2-1_0760_misfolding; PAS_chr2-1_0763_misfolding; PAS_chr2-1_0786_misfolding; PAS_chr2-1_0853_misfolding; PAS_chr2-1_0856_misfolding; PAS_chr2-1_0862_misfolding; PAS_chr2-1_0864_misfolding; PAS_chr2-2_0111_misfolding; PAS_chr2-2_0119_misfolding; PAS_chr2-2_0127_misfolding; PAS_chr2-2_0165_misfolding; PAS_chr2-2_0168_misfolding; PAS_chr2-2_0209_misfolding; PAS_chr2-2_0235_misfolding; PAS_chr2-2_0245_misfolding; PAS_chr2-2_0278_misfolding; PAS_chr2-2_0283_misfolding; PAS_chr2-2_0294_misfolding; PAS_chr2-2_0303_misfolding; PAS_chr2-2_0366_misfolding; PAS_chr2-2_0380_misfolding; PAS_chr2-2_0407_misfolding; PAS_chr2-2_0462_misfolding; PAS_chr2-2_0492_misfolding; PAS_chr2-2_0496_misfolding; PAS_chr3_0037_misfolding; PAS_chr3_0058_misfolding; PAS_chr3_0059_misfolding; PAS_chr3_0069_misfolding; PAS_chr3_0100_misfolding; PAS_chr3_0104_misfolding; PAS_chr3_0169_misfolding; PAS_chr3_0176_misfolding; PAS_chr3_0181_misfolding; PAS_chr3_0255_misfolding; PAS_chr3_0264_misfolding; PAS_chr3_0365_misfolding; PAS_chr3_0402_misfolding; PAS_chr3_0408_misfolding; PAS_chr3_0424_misfolding; PAS_chr3_0429_misfolding; PAS_chr3_0434_misfolding; PAS_chr3_0460_misfolding; PAS_chr3_0462_misfolding; PAS_chr3_0482_misfolding; PAS_chr3_0570_misfolding; PAS_chr3_0576_misfolding; PAS_chr3_0585_misfolding; PAS_chr3_0615_misfolding; PAS_chr3_0619_misfolding; PAS_chr3_0623_misfolding; PAS_chr3_0631_misfolding; PAS_chr3_0647_misfolding; PAS_chr3_0659_misfolding; PAS_chr3_0703_misfolding; PAS_chr3_0799_misfolding; PAS_chr3_0808_misfolding; PAS_chr3_0819_misfolding; PAS_chr3_0824_misfolding; PAS_chr3_0831_misfolding; PAS_chr3_0845_misfolding; PAS_chr3_0906_misfolding; PAS_chr3_0937_misfolding; PAS_chr3_1012_misfolding.

Boundary reactions, mitochondrion, closed by default: PAS_chr3_1021_misfolding; PAS_chr3_1110_misfolding; PAS_chr3_1111_misfolding; PAS_chr3_1119_misfolding; PAS_chr3_1132_misfolding; PAS_chr3_1188_misfolding; PAS_chr3_1199_misfolding; PAS_chr4_0018_misfolding; PAS_chr4_0101_misfolding; PAS_chr4_0120_misfolding; PAS_chr4_0122_misfolding; PAS_chr4_0138_misfolding; PAS_chr4_0142_misfolding; PAS_chr4_0210_misfolding; PAS_chr4_0213_misfolding; PAS_chr4_0228_misfolding; PAS_chr4_0245_misfolding; PAS_chr4_0248_misfolding; PAS_chr4_0272_misfolding; PAS_chr4_0311_misfolding; PAS_chr4_0416_misfolding; PAS_chr4_0449_misfolding; PAS_chr4_0477_misfolding; PAS_chr4_0511_misfolding; PAS_chr4_0535_misfolding; PAS_chr4_0580_misfolding; PAS_chr4_0587_misfolding; PAS_chr4_0592_misfolding; PAS_chr4_0645_misfolding; PAS_chr4_0688_misfolding; PAS_chr4_0691_misfolding; PAS_chr4_0705_misfolding; PAS_chr4_0733_misfolding; PAS_chr4_0744_misfolding; PAS_chr4_0788_misfolding; PAS_chr4_0795_misfolding; PAS_chr4_0819_misfolding; PAS_chr4_0892_misfolding; PAS_chr4_0960_misfolding; PAS_chr1-4_0091_misfolding; PAS_chr3_0681_misfolding.

Boundary reactions, nucleus, leaves the system: PAS_FragB_0019_misfolding; PAS_chr1-1_0155_misfolding; PAS_chr1-1_0259_misfolding; PAS_chr1-3_0083_misfolding; PAS_chr1-4_0212_misfolding; PAS_chr1-4_0247_misfolding; PAS_chr1-4_0287_misfolding; PAS_chr1-4_0324_misfolding; PAS_chr1-4_0359_misfolding; PAS_chr1-4_0421_misfolding; PAS_chr1-4_0645_misfolding; PAS_chr1-4_0703_misfolding; PAS_chr2-1_0100_misfolding; PAS_chr2-1_0125_misfolding; PAS_chr2-1_0163_misfolding; PAS_chr2-1_0395_misfolding; PAS_chr2-1_0500_misfolding; PAS_chr2-1_0506_misfolding; PAS_chr2-1_0512_misfolding; PAS_chr2-1_0520_misfolding; PAS_chr2-1_0554_misfolding; PAS_chr2-1_0694_misfolding; PAS_chr2-1_0697_misfolding; PAS_chr2-1_0868_misfolding; PAS_chr2-2_0104_misfolding; PAS_chr2-2_0149_misfolding; PAS_chr2-2_0349_misfolding; PAS_chr2-2_0387_misfolding; PAS_chr2-2_0401_misfolding; PAS_chr2-2_0431_misfolding; PAS_chr2-2_0434_misfolding; PAS_chr2-2_0494_misfolding; PAS_chr3_0157_misfolding; PAS_chr3_0244_misfolding; PAS_chr3_0568_misfolding; PAS_chr3_0574_misfolding; PAS_chr3_0651_misfolding; PAS_chr3_0707_misfolding; PAS_chr3_0765_misfolding; PAS_chr3_0942_misfolding; PAS_chr3_1088_misfolding; PAS_chr3_1133_misfolding; PAS_chr4_0178_misfolding; PAS_chr4_0229_misfolding; PAS_chr4_0239_misfolding; PAS_chr4_0269_misfolding; PAS_chr4_0302_misfolding; PAS_chr4_0323_misfolding; PAS_chr4_0419_misfolding; PAS_chr4_0697_misfolding; PAS_chr4_0735_misfolding; PAS_chr4_0906_misfolding; AT250_GQ_6801396_misfolding; PAS_chr2-2_0445_misfolding; PAS_chr3_0538_misfolding; PAS_c121_0005_misfolding; PAS_chr1-1_0004_misfolding; PAS_chr1-1_0022_misfolding; PAS_chr1-1_0046_misfolding; PAS_chr1-1_0058_misfolding; PAS_chr1-1_0061_misfolding; PAS_chr1-1_0065_misfolding; PAS_chr1-1_0088_misfolding; PAS_chr1-1_0179_misfolding; PAS_chr1-1_0187_misfolding; PAS_chr1-1_0291_misfolding; PAS_chr1-1_0292_misfolding; PAS_chr1-1_0331_misfolding; PAS_chr1-1_0335_misfolding; PAS_chr1-1_0349_misfolding; PAS_chr1-1_0377_misfolding; PAS_chr1-1_0414_misfolding; PAS_chr1-1_0443_misfolding; PAS_chr1-3_0056_misfolding; PAS_chr1-3_0110_misfolding; PAS_chr1-3_0112_misfolding; PAS_chr1-3_0123_misfolding; PAS_chr1-3_0188_misfolding; PAS_chr1-3_0228_misfolding; PAS_chr1-3_0272_misfolding; PAS_chr1-4_0211_misfolding; PAS_chr1-4_0276_misfolding; PAS_chr1-4_0277_misfolding; PAS_chr1-4_0285_misfolding; PAS_chr1-4_0311_misfolding; PAS_chr1-4_0319_misfolding; PAS_chr1-4_0356_misfolding; PAS_chr1-4_0403_misfolding; PAS_chr1-4_0493_misfolding; PAS_chr1-4_0539_misfolding; PAS_chr1-4_0592_misfolding; PAS_chr1-4_0640_misfolding; PAS_chr1-4_0642_misfolding; PAS_chr1-4_0664_misfolding; PAS_chr2-1_0030_misfolding; PAS_chr2-1_0234_misfolding; PAS_chr2-1_0245_misfolding; PAS_chr2-1_0378_misfolding; PAS_chr2-1_0481_misfolding; PAS_chr2-1_0592_misfolding; PAS_chr2-1_0606_misfolding; PAS_chr2-1_0655_misfolding; PAS_chr2-1_0680_misfolding; PAS_chr2-1_0709_misfolding; PAS_chr2-1_0725_misfolding; PAS_chr2-1_0781_misfolding; PAS_chr2-1_0861_misfolding; PAS_chr2-1_0863_misfolding; PAS_chr2-2_0045_misfolding; PAS_chr2-2_0055_misfolding; PAS_chr2-2_0099_misfolding; PAS_chr2-2_0129_misfolding; PAS_chr2-2_0130_misfolding; PAS_chr2-2_0196_misfolding; PAS_chr2-2_0242_misfolding; PAS_chr2-2_0379_misfolding; PAS_chr3_0065_misfolding; PAS_chr3_0094_misfolding; PAS_chr3_0110_misfolding; PAS_chr3_0131_misfolding; PAS_chr3_0160_misfolding; PAS_chr3_0207_misfolding; PAS_chr3_0212_misfolding; PAS_chr3_0240_misfolding; PAS_chr3_0268_misfolding; PAS_chr3_0344_misfolding; PAS_chr3_0573_misfolding; PAS_chr3_0683_misfolding; PAS_chr3_0684_misfolding; PAS_chr3_0722_misfolding; PAS_chr3_0738_misfolding; PAS_chr3_0757_misfolding; PAS_chr3_0782_misfolding; PAS_chr3_0785_misfolding; PAS_chr3_0818_misfolding; PAS_chr3_0846_misfolding; PAS_chr3_0903_misfolding; PAS_chr3_0991_misfolding; PAS_chr3_1036_misfolding; PAS_chr3_1041_misfolding; PAS_chr3_1103_misfolding; PAS_chr3_1118_misfolding; PAS_chr3_1129_misfolding; PAS_chr4_0030_misfolding; PAS_chr4_0105_misfolding; PAS_chr4_0185_misfolding; PAS_chr4_0231_misfolding; PAS_chr4_0258_misfolding; PAS_chr4_0278_misfolding; PAS_chr4_0299_misfolding.

Boundary reactions, nucleus, leaves the system: PAS_chr4_0423_misfolding; PAS_chr4_0464_misfolding; PAS_chr4_0512_misfolding; PAS_chr4_0547_misfolding; PAS_chr4_0661_misfolding; PAS_chr4_0667_misfolding; PAS_chr4_0701_misfolding; PAS_chr4_0716_misfolding; PAS_chr4_0717_misfolding; PAS_chr4_0728_misfolding; PAS_chr4_0742_misfolding; PAS_chr4_0750_misfolding; PAS_chr4_0761_misfolding; PAS_chr4_0803_misfolding; PAS_chr4_0831_misfolding; PAS_chr4_0872_misfolding; PAS_chr4_0901_misfolding; PAS_chr4_0930_misfolding; PAS_chr4_0952_misfolding; PAS_chr4_0966_misfolding.

Boundary reactions, endoplasmic reticulum, leaves the system: PAS_FragB_0040_OG_M1_M9_misfolding_acc; PAS_c034_0024_misfolding_acc; PAS_c034_0025_misfolding_acc; PAS_c034_0037_M9_misfolding_acc; PAS_c121_0002_M9_misfolding_acc; PAS_chr1-1_0002_misfolding_acc; PAS_chr1-1_0009_M9_misfolding_acc; PAS_chr1-1_0013_misfolding_acc; PAS_chr1-1_0028_misfolding_acc; PAS_chr1-1_0030_M9_misfolding_acc; PAS_chr1-1_0044_OG_M1_M9_misfolding_acc; PAS_chr1-1_0063_misfolding_acc; PAS_chr1-1_0069_OG_M1_M9_misfolding_acc; PAS_chr1-1_0081_misfolding_acc; PAS_chr1-1_0103_OG_M1_M9_misfolding_acc; PAS_chr1-1_0117_misfolding_acc; PAS_chr1-1_0127_M9_misfolding_acc; PAS_chr1-1_0158_misfolding_acc; PAS_chr1-1_0172_DSB_misfolding_acc; PAS_chr1-1_0203_M9_misfolding_acc; PAS_chr1-1_0215_misfolding_acc; PAS_chr1-1_0220_OG_M1_M9_misfolding_acc; PAS_chr1-1_0286_misfolding_acc; PAS_chr1-1_0287_M9_misfolding_acc; PAS_chr1-1_0341_M9_misfolding_acc; PAS_chr1-1_0354_misfolding_acc; PAS_chr1-1_0358_misfolding_acc; PAS_chr1-1_0391_misfolding_acc; PAS_chr1-1_0393_misfolding_acc; PAS_chr1-1_0395_M9_misfolding_acc; PAS_chr1-1_0401_misfolding_acc; PAS_chr1-1_0411_misfolding_acc; PAS_chr1-1_0418_M9_misfolding_acc; PAS_chr1-1_0420_M9_misfolding_acc; PAS_chr1-1_0428_M9_misfolding_acc; PAS_chr1-1_0447_DSB_OG_M1_M9_misfolding_acc; PAS_chr1-1_0459_GPI_G6_misfolding_acc; PAS_chr1-1_0498_OG_M1_misfolding_acc; PAS_chr1-3_0066_M9_misfolding_acc; PAS_chr1-3_0081_misfolding_acc; PAS_chr1-3_0117_misfolding_acc; PAS_chr1-3_0138_M9_misfolding_acc; PAS_chr1-3_0153_M9_misfolding_acc; PAS_chr1-3_0156_OG_M1_M9_misfolding_acc; PAS_chr1-3_0212_OG_M1_misfolding_acc; PAS_chr1-3_0218_misfolding_acc; PAS_chr1-3_0225_OG_M1_M9_misfolding_acc; PAS_chr1-3_0226_GPI_G6_M9_misfolding_acc; PAS_chr1-3_0235_misfolding_acc; PAS_chr1-3_0248_misfolding_acc; PAS_chr1-3_0251_misfolding_acc; PAS_chr1-3_0273_misfolding_acc; PAS_chr1-4_0017_OG_M1_M9_misfolding_acc; PAS_chr1-4_0050_M9_misfolding_acc; PAS_chr1-4_0064_GPI_G6_M9_misfolding_acc; PAS_chr1-4_0080_M9_misfolding_acc; PAS_chr1-4_0090_OG_M1_M9_misfolding_acc; PAS_chr1-4_0093_M9_misfolding_acc; PAS_chr1-4_0149_OG_M1_misfolding_acc; PAS_chr1-4_0187_misfolding_acc; PAS_chr1-4_0194_M9_misfolding_acc; PAS_chr1-4_0233_M9_misfolding_acc; PAS_chr1-4_0274_OG_M1_M9_misfolding_acc; PAS_chr1-4_0325_misfolding_acc; PAS_chr1-4_0367_misfolding_acc; PAS_chr1-4_0381_OG_M1_M9_misfolding_acc; PAS_chr1-4_0394_OG_M1_M9_misfolding_acc; PAS_chr1-4_0417_M9_misfolding_acc; PAS_chr1-4_0426_M9_misfolding_acc; PAS_chr1-4_0441_M9_misfolding_acc; PAS_chr1-4_0448_misfolding_acc; PAS_chr1-4_0470_misfolding_acc; PAS_chr1-4_0475_misfolding_acc; PAS_chr1-4_0479_misfolding_acc; PAS_chr1-4_0601_M9_misfolding_acc; PAS_chr1-4_0617_M9_misfolding_acc; PAS_chr1-4_0619_M9_misfolding_acc; PAS_chr1-4_0673_misfolding_acc; PAS_chr1-4_0685_M9_misfolding_acc; PAS_chr1-4_0696_M9_misfolding_acc; PAS_chr2-1_0049_M9_misfolding_acc; PAS_chr2-1_0055_OG_M1_misfolding_acc; PAS_chr2-1_0057_M9_misfolding_acc; PAS_chr2-1_0065_M9_misfolding_acc; PAS_chr2-1_0072_misfolding_acc; PAS_chr2-1_0103_DSB_M9_misfolding_acc; PAS_chr2-1_0129_OG_M1_misfolding_acc; PAS_chr2-1_0140_OG_M1_misfolding_acc; PAS_chr2-1_0199_misfolding_acc; PAS_chr2-1_0212_M9_misfolding_acc; PAS_chr2-1_0235_M9_misfolding_acc; PAS_chr2-1_0256_M9_misfolding_acc; PAS_chr2-1_0257_GPI_G6_OG_M1_M9_misfolding_acc; PAS_chr2-1_0263_M9_misfolding_acc; PAS_chr2-1_0279_misfolding_acc; PAS_chr2-1_0280_OG_M1_M9_misfolding_acc; PAS_chr2-1_0303_misfolding_acc; PAS_chr2-1_0307_M9_misfolding_acc; PAS_chr2-1_0409_misfolding_acc; PAS_chr2-1_0419_OG_M1_M9_misfolding_acc; PAS_chr2-1_0423_misfolding_acc; PAS_chr2-1_0454_misfolding_acc; PAS_chr2-1_0466_M9_misfolding_acc; PAS_chr2-1_0489_OG_M1_M9_misfolding_acc; PAS_chr2-1_0498_M9_misfolding_acc; PAS_chr2-1_0549_M9_misfolding_acc; PAS_chr2-1_0580_M9_misfolding_acc; PAS_chr2-1_0659_M9_misfolding_acc; PAS_chr2-1_0661_misfolding_acc; PAS_chr2-1_0687_M9_misfolding_acc; PAS_chr2-1_0692_M9_misfolding_acc; PAS_chr2-1_0695_M9_misfolding_acc; PAS_chr2-1_0727_M9_misfolding_acc; PAS_chr2-1_0739_M9_misfolding_acc; PAS_chr2-1_0751_M9_misfolding_acc; PAS_chr2-1_0753_DSB_M9_misfolding_acc; PAS_chr2-1_0759_M9_misfolding_acc; PAS_chr2-1_0778_M9_misfolding_acc; PAS_chr2-1_0787_OG_M1_M9_misfolding_acc; PAS_chr2-1_0794_DSB_misfolding_acc; PAS_chr2-1_0807_M9_misfolding_acc; PAS_chr2-1_0850_DSB_misfolding_acc; PAS_chr2-1_0878_M9_misfolding_acc; PAS_chr2-2_0009_misfolding_acc; PAS_chr2-2_0017_M9_misfolding_acc; PAS_chr2-2_0021_misfolding_acc; PAS_chr2-2_0035_misfolding_acc; PAS_chr2-2_0036_M9_misfolding_acc; PAS_chr2-2_0039_M9_misfolding_acc; PAS_chr2-2_0044_misfolding_acc; PAS_chr2-2_0048_DSB_OG_M1_misfolding_acc; PAS_chr2-2_0063_misfolding_acc; PAS_chr2-2_0065_misfolding_acc; PAS_chr2-2_0076_M9_misfolding_acc; PAS_chr2-2_0084_OG_M1_M9_misfolding_acc; PAS_chr2-2_0092_misfolding_acc; PAS_chr2-2_0094_OG_M1_misfolding_acc; PAS_chr2-2_0101_misfolding_acc; PAS_chr2-2_0105_OG_M1_misfolding_acc; PAS_chr2-2_0107_M9_misfolding_acc; PAS_chr2-2_0125_OG_M1_misfolding_acc; PAS_chr2-2_0160_GPI_G6_M9_misfolding_acc; PAS_chr2-2_0169_misfolding_acc; PAS_chr2-2_0193_M9_misfolding_acc; PAS_chr2-2_0201_M9_misfolding_acc; PAS_chr2-2_0220_OG_M1_misfolding_acc; PAS_chr2-2_0230_OG_M1_M9_misfolding_acc; PAS_chr2-2_0252_misfolding_acc; PAS_chr2-2_0266_misfolding_acc; PAS_chr2-2_0286_M9_misfolding_acc.

Boundary reactions, endoplasmic reticulum, leaves the system: PAS_chr2-2_0290_M9_misfolding_acc; PAS_chr2-2_0293_OG_M1_misfolding_acc; PAS_chr2-2_0330_M9_misfolding_acc; PAS_chr2-2_0346_GPI_G6_misfolding_acc; PAS_chr2-2_0355_misfolding_acc; PAS_chr2-2_0357_misfolding_acc; PAS_chr2-2_0391_M9_misfolding_acc; PAS_chr2-2_0481_OG_M1_M9_misfolding_acc; PAS_chr3_0018_OG_M1_M9_misfolding_acc; PAS_chr3_0022_OG_M1_M9_misfolding_acc; PAS_chr3_0024_M9_misfolding_acc; PAS_chr3_0036_M9_misfolding_acc; PAS_chr3_0040_misfolding_acc; PAS_chr3_0053_OG_M1_M9_misfolding_acc; PAS_chr3_0072_misfolding_acc; PAS_chr3_0073_OG_M1_misfolding_acc; PAS_chr3_0099_OG_M1_misfolding_acc; PAS_chr3_0107_OG_M1_misfolding_acc; PAS_chr3_0124_OG_M1_M9_misfolding_acc; PAS_chr3_0177_misfolding_acc; PAS_chr3_0184_OG_M1_M9_misfolding_acc; PAS_chr3_0198_misfolding_acc; PAS_chr3_0215_misfolding_acc; PAS_chr3_0218_misfolding_acc; PAS_chr3_0222_OG_M1_misfolding_acc; PAS_chr3_0236_misfolding_acc; PAS_chr3_0252_M9_misfolding_acc; PAS_chr3_0271_misfolding_acc; PAS_chr3_0282_misfolding_acc; PAS_chr3_0291_GPI_G6_misfolding_acc; PAS_chr3_0305_misfolding_acc; PAS_chr3_0306_GPI_G6_misfolding_acc; PAS_chr3_0317_OG_M1_misfolding_acc; PAS_chr3_0357_M9_misfolding_acc; PAS_chr3_0368_OG_M1_M9_misfolding_acc; PAS_chr3_0369_GPI_G6_misfolding_acc; PAS_chr3_0371_M9_misfolding_acc; PAS_chr3_0386_misfolding_acc; PAS_chr3_0409_OG_M1_misfolding_acc; PAS_chr3_0425_M9_misfolding_acc; PAS_chr3_0428_DSB_misfolding_acc; PAS_chr3_0440_M9_misfolding_acc; PAS_chr3_0454_OG_M1_M9_misfolding_acc; PAS_chr3_0467_GPI_G6_M9_misfolding_acc; PAS_chr3_0489_misfolding_acc; PAS_chr3_0507_M9_misfolding_acc; PAS_chr3_0511_M9_misfolding_acc; PAS_chr3_0535_M9_misfolding_acc; PAS_chr3_0552_M9_misfolding_acc; PAS_chr3_0561_M9_misfolding_acc; PAS_chr3_0579_M9_misfolding_acc; PAS_chr3_0597_misfolding_acc; PAS_chr3_0602_misfolding_acc; PAS_chr3_0620_misfolding_acc; PAS_chr3_0649_M9_misfolding_acc; PAS_chr3_0674_M9_misfolding_acc; PAS_chr3_0733_OG_M1_M9_misfolding_acc; PAS_chr3_0735_misfolding_acc; PAS_chr3_0741_M9_misfolding_acc; PAS_chr3_0745_DSB_misfolding_acc; PAS_chr3_0756_M9_misfolding_acc; PAS_chr3_0763_misfolding_acc; PAS_chr3_0769_OG_M1_M9_misfolding_acc; PAS_chr3_0821_misfolding_acc; PAS_chr3_0822_M9_misfolding_acc; PAS_chr3_0859_misfolding_acc; PAS_chr3_0882_M9_misfolding_acc; PAS_chr3_0891_misfolding_acc; PAS_chr3_0907_OG_M1_misfolding_acc; PAS_chr3_0911_OG_M1_misfolding_acc; PAS_chr3_0916_M9_misfolding_acc; PAS_chr3_0922_M9_misfolding_acc; PAS_chr3_0929_M9_misfolding_acc; PAS_chr3_0939_misfolding_acc; PAS_chr3_0944_OG_M1_misfolding_acc; PAS_chr3_0957_misfolding_acc; PAS_chr3_0999_OG_M1_M9_misfolding_acc; PAS_chr3_1011_DSB_misfolding_acc; PAS_chr3_1033_OG_M1_misfolding_acc; PAS_chr3_1040_misfolding_acc; PAS_chr3_1093_M9_misfolding_acc; PAS_chr3_1099_M9_misfolding_acc; PAS_chr3_1127_M9_misfolding_acc; PAS_chr3_1142_misfolding_acc; PAS_chr3_1162_misfolding_acc; PAS_chr3_1201_misfolding_acc; PAS_chr3_1236_GPI_G6_misfolding_acc; PAS_chr3_1250_misfolding_acc; PAS_chr4_0005_M9_misfolding_acc; PAS_chr4_0008_M9_misfolding_acc; PAS_chr4_0021_M9_misfolding_acc; PAS_chr4_0052_M9_misfolding_acc; PAS_chr4_0055_misfolding_acc; PAS_chr4_0063_M9_misfolding_acc; PAS_chr4_0111_M9_misfolding_acc; PAS_chr4_0149_M9_misfolding_acc; PAS_chr4_0153_GPI_G6_M9_misfolding_acc; PAS_chr4_0198_M9_misfolding_acc; PAS_chr4_0254_M9_misfolding_acc; PAS_chr4_0259_misfolding_acc; PAS_chr4_0264_misfolding_acc; PAS_chr4_0283_M9_misfolding_acc; PAS_chr4_0284_DSB_misfolding_acc; PAS_chr4_0287_M9_misfolding_acc; PAS_chr4_0342_M9_misfolding_acc; PAS_chr4_0347_misfolding_acc; PAS_chr4_0355_DSB_misfolding_acc; PAS_chr4_0368_misfolding_acc; PAS_chr4_0398_misfolding_acc; PAS_chr4_0422_DSB_M9_misfolding_acc; PAS_chr4_0439_OG_M1_misfolding_acc; PAS_chr4_0450_M9_misfolding_acc; PAS_chr4_0451_M9_misfolding_acc; PAS_chr4_0465_M9_misfolding_acc; PAS_chr4_0471_M9_misfolding_acc; PAS_chr4_0488_M9_misfolding_acc; PAS_chr4_0508_M9_misfolding_acc; PAS_chr4_0514_M9_misfolding_acc; PAS_chr4_0544_M9_misfolding_acc; PAS_chr4_0579_M9_misfolding_acc; PAS_chr4_0598_misfolding_acc; PAS_chr4_0610_GPI_G6_misfolding_acc; PAS_chr4_0621_M9_misfolding_acc; PAS_chr4_0652_OG_M1_M9_misfolding_acc; PAS_chr4_0662_OG_M1_M9_misfolding_acc; PAS_chr4_0692_M9_misfolding_acc; PAS_chr4_0712_OG_M1_misfolding_acc; PAS_chr4_0732_M9_misfolding_acc; PAS_chr4_0737_OG_M1_M9_misfolding_acc; PAS_chr4_0743_M9_misfolding_acc; PAS_chr4_0777_M9_misfolding_acc; PAS_chr4_0780_misfolding_acc; PAS_chr4_0784_M9_misfolding_acc; PAS_chr4_0806_M9_misfolding_acc; PAS_chr4_0830_OG_M1_M9_misfolding_acc; PAS_chr4_0836_misfolding_acc; PAS_chr4_0840_misfolding_acc; PAS_chr4_0874_misfolding_acc; PAS_chr4_0877_M9_misfolding_acc; PAS_chr4_0953_GPI_G6_misfolding_acc; PAS_chr4_0994_M9_misfolding_acc; sec_BIP_NEFS_complex; sec_PDI1_ERV2_Ero1p_complex; sec_Pdi1p_complex; sec_Mnl1p_Pdi1p_complex; sec_pdi1p_ero1p_complex; sec_acc_Kar2p_complex; AT250_GQ_6800866_misfolding; AT250_GQ_6805290_M9_misfolding_acc; PAS_FragB_0027_M9_misfolding_acc.

Boundary reactions, endoplasmic reticulum, leaves the system: PAS_FragB_0071_misfolding_acc; PAS_chr1-1_0011_DSB_misfolding_acc; PAS_chr1-1_0023_misfolding_acc; PAS_chr1-1_0035_misfolding_acc; PAS_chr1-1_0084_OG_M1_misfolding_acc; PAS_chr1-1_0123_OG_M1_M9_misfolding_acc; PAS_chr1-1_0237_misfolding_acc; PAS_chr1-1_0437_GPI_G6_misfolding_acc; PAS_chr1-1_0491_OG_M1_misfolding_acc; PAS_chr1-3_0080_misfolding_acc; PAS_chr1-3_0091_M9_misfolding_acc; PAS_chr1-3_0161_GPI_G6_M9_misfolding_acc; PAS_chr1-3_0202_OG_M1_misfolding_acc; PAS_chr1-3_0209_GPI_G6_misfolding_acc; PAS_chr1-3_0236_M9_misfolding_acc; PAS_chr1-4_0037_M9_misfolding_acc; PAS_chr1-4_0629_OG_M1_M9_misfolding_acc; PAS_chr2-1_0287_OG_M1_M9_misfolding_acc; PAS_chr2-1_0379_M9_misfolding_acc; PAS_chr2-1_0417_OG_M1_M9_misfolding_acc; PAS_chr2-1_0433_misfolding_acc; PAS_chr2-1_0546_misfolding_acc; PAS_chr2-1_0564_misfolding_acc; PAS_chr2-1_0572_M9_misfolding_acc; PAS_chr2-1_0589_M9_misfolding_acc; PAS_chr2-1_0633_misfolding_acc; PAS_chr2-1_0636_M9_misfolding_acc; PAS_chr2-1_0644_misfolding_acc; PAS_chr2-1_0699_M9_misfolding_acc; PAS_chr2-1_0772_M9_misfolding_acc; PAS_chr2-2_0087_misfolding_acc; PAS_chr2-2_0114_misfolding_acc; PAS_chr2-2_0180_M9_misfolding_acc; PAS_chr2-2_0185_misfolding_acc; PAS_chr2-2_0210_misfolding_acc; PAS_chr2-2_0224_OG_M1_misfolding_acc; PAS_chr2-2_0350_GPI_G6_OG_M1_misfolding_acc; PAS_chr2-2_0427_misfolding_acc; PAS_chr2-2_0453_misfolding_acc; PAS_chr2-2_0475_misfolding_acc; PAS_chr3_0197_M9_misfolding_acc; PAS_chr3_0338_DSB_M9_misfolding_acc; PAS_chr3_0343_DSB_M9_misfolding_acc; PAS_chr3_0370_M9_misfolding_acc; PAS_chr3_0475_M9_misfolding_acc; PAS_chr3_0483_M9_misfolding_acc; PAS_chr3_0515_M9_misfolding_acc; PAS_chr3_0685_misfolding_acc; PAS_chr3_0787_OG_M1_M9_misfolding_acc; PAS_chr3_1014_misfolding_acc; PAS_chr3_1018_OG_M1_M9_misfolding_acc; PAS_chr3_1259_M9_misfolding_acc; PAS_chr4_0103_misfolding_acc; PAS_chr4_0156_OG_M1_misfolding_acc; PAS_chr4_0261_GPI_G6_M9_misfolding_acc; PAS_chr4_0395_OG_M1_M9_misfolding_acc; PAS_chr4_0403_misfolding_acc; PAS_chr4_0606_OG_M1_misfolding_acc; PAS_chr4_0775_misfolding_acc; PAS_chr4_0844_DSB_misfolding_acc; PAS_chr1-4_0490_misfolding_acc; PAS_chr3_0290_OG_M1_M9_misfolding_acc; dummyER_DSB_GPI_G6_OG_M1_M9_misfolding_acc; PAS_chr1_Insulin_DSB_misfolding_acc.

Boundary reactions, vacuolar membrane, leaves the system: PAS_chr1-1_0221_misfolding; PAS_chr1-1_0266_misfolding; PAS_chr1-3_0206_misfolding; PAS_chr1-4_0570_misfolding; PAS_chr2-1_0351_misfolding; PAS_chr2-1_0649_misfolding; PAS_chr2-1_0668_misfolding; PAS_chr2-1_0756_misfolding; PAS_chr2-1_0813_misfolding; PAS_chr2-2_0276_misfolding; PAS_chr2-2_0343_misfolding; PAS_chr2-2_0420_misfolding; PAS_chr3_0141_misfolding; PAS_chr3_0226_misfolding; PAS_chr3_0295_misfolding; PAS_chr3_0495_misfolding; PAS_chr3_0519_misfolding; PAS_chr4_0011_misfolding; PAS_chr4_0337_misfolding; PAS_chr4_0674_misfolding; PAS_chr4_0866_misfolding.

Boundary reactions, peroxisome, leaves the system: PAS_chr1-1_0319_misfolding; PAS_chr1-4_0304_misfolding; PAS_chr1-4_0459_misfolding; PAS_chr1-4_0538_misfolding; PAS_chr1-4_0663_misfolding; PAS_chr2-1_0146_misfolding; PAS_chr2-1_0545_misfolding; PAS_chr2-1_0776_misfolding; PAS_chr2-2_0131_misfolding; PAS_chr2-2_0272_misfolding; PAS_chr2-2_0279_misfolding; PAS_chr2-2_0338_misfolding; PAS_chr3_0225_misfolding; PAS_chr3_0578_misfolding; PAS_chr3_0868_misfolding; PAS_chr3_0975_misfolding; PAS_chr4_0152_misfolding; PAS_chr4_0821_misfolding.

Boundary reactions, vacuole, leaves the system: PAS_chr2-1_0242_misfolding; PAS_chr4_0219_misfolding; PAS_chr2-1_0039_misfolding; PAS_chr3_1167_misfolding; PAS_chr3_1229_misfolding.

Boundary reactions, endoplasmic reticulum membrane, leaves the system: sec_SRPC_complex; sec_SRC_complex; sec_SEC61C_complex; sec_SSH1C_complex; sec_SPC_complex; sec_Ssa1_Ydj1_Snl1_complex; sec_SEC61SEC63C_complex; sec_Get1_Get2_complex; sec_GPIR_complex; sec_Bst1p_complex; sec_Per1p_complex; sec_Gup1p_complex; sec_Cwh43p_Las21p_Mcd4p_complex; sec_Ted1p_complex; sec_Pmt2p_Pmt5p_Pmt1p_Pmt6p_Pmt4p_complex; sec_OSTC_complex; sec_Cwh41p_complex; sec_Rot2p_complex; sec_Mns1p_complex; sec_Kar2p_complex; sec_Ubc6p_Ubc7p_Yos9p_Hrd1p_Hrd3p_Der1p_Usa1p_complex; sec_Ubc6p_Ubc7p_Doa10p_complex; sec_Sbh1p_Sss1p_Ssh1p_Cdc48p_Ubx2p_Ufd1p_Npl4p_complex; sec_Ubc6p_Ubc7p_Hrd1p_Hrd3p_Der1p_complex; sec_Sec12p_Sar1p_Sec23p_Sec24p_Emp24p_Erp1p_Erp2p_Erv25p_Bos1p_Bet1p_complex; sec_Sec12p_Sar1p_Shl23p_Lst1p_Emp24p_Erp1p_Erp2p_Erv25p_Bos1p_Bet1p_complex; sec_Sec13p_Sec31p_Sec16p_Sed4p_Sec5p_Sec17p_complex; sec_Sec12p_Sar1p_Sec23p_Sec24p_Bet1p_Bos1p_complex; sec_Sec12p_Sar1p_Shl23p_Lst1p_Bet1p_Bos1p_complex; sec_Sec12p_Sar1p_Sec23p_Sec24p_Erv29p_Bet1p_Bos1p_complex; sec_Sec12p_Sar1p_Shl23p_Lst1p_Erv29p_Bet1p_Bos1p_complex; AT250_GQ_6804378_misfolding.

Boundary reactions, Golgi membrane, leaves the system: sec_Ypt1p_Uso1p_Bet3p_Bet5p_Trs20p_Trs23p_Trs31p_Trs33p_complex; sec_MPOLI_complex; sec_MPoLII_complex; sec_KTR_complex; sec_Mnn2pA_complex; sec_Mnn2pB_complex; sec_Mnn2pC_complex; sec_Arf1p_Gea2p_Rer1p_Erd2p_Cop1p_Sec26p_Sec27p_Sec21p_Ret2p_Sec28p_Ret3p_complex; sec_Rer1p_Ret2p_Cop1p_Sec27p_Sec21p_Bet1p_complex.

Boundary reactions, Golgi, leaves the system: sec_Och1p_complex.